One subsystem of BV (cumbof/muODE), a genome-scale metabolic model of an organism or community that the file does not name: 17 reactions and 12 genes.

reaction | equation | compartment | EC | gene rule | PMID
2-phospho-D-glycerate hydro-lyase (phosphoenolpyruvate-forming) | 2-Phospho-D-glycerate <-> H2O + Phosphoenolpyruvate | cytosol | 4.2.1.11 | CP000139_1_2667 | -
ATP:pyruvate 2-O-phosphotransferase | H+ + ADP + Phosphoenolpyruvate -> Pyruvate + ATP | cytosol | 2.7.1.40 | CP000139_1_885 | -
2-dehydro-3-deoxy-D-galactonate-6-phosphate D-glyceraldehyde-3-phosphate-lyase (pyruvate-forming) | 2-Dehydro-3-deoxy-D-galactonate 6-phosphate <-> Pyruvate + Glyceraldehyde3-phosphate | cytosol | 4.1.2.55, 4.1.2.14 | - | -
2-dehydro-3-deoxy-D-gluconate-6-phosphate D-glyceraldehyde-3-phosphate-lyase | 2-Keto-3-deoxy-6-phosphogluconate <-> Pyruvate + Glyceraldehyde3-phosphate | cytosol | 4.1.2.55, 4.1.2.14 | - | -
D-4-Hydroxy-2-oxoglutarate glyoxylate-lyase | (2R)-2-hydroxy-4-oxopentanedioate <-> Pyruvate + Glyoxalate | cytosol | 4.1.1.112 | CP000139_1_2002 or CP000139_1_2514 | -
D-glyceraldehyde 3-phosphate:NADP+ oxidoreductase | H2O + NADP + Glyceraldehyde3-phosphate -> 2 H+ + NADPH + 3-Phosphoglycerate | cytosol | 1.2.1.9 | CP000139_1_1821 | -
2-Phospho-D-glycerate 2,3-phosphomutase | 2-Phospho-D-glycerate <-> 3-Phosphoglycerate | cytosol | 5.4.2.12 | CP000139_1_1397 or CP000139_1_1924 or CP000139_1_2070 or CP000139_1_3552 | -
GTP:pyruvate 2-O-phosphotransferase | H+ + Phosphoenolpyruvate + GDP -> Pyruvate + GTP | cytosol | 2.7.1.40 | CP000139_1_885 | -
CTP:pyruvate 2-O-phosphotransferase | H+ + Phosphoenolpyruvate + CDP -> Pyruvate + CTP | cytosol | 2.7.1.40 | CP000139_1_885 | -
UTP:pyruvate 2-O-phosphotransferase | H+ + UDP + Phosphoenolpyruvate -> Pyruvate + UTP | cytosol | 2.7.1.40 | CP000139_1_885 | -
ITP:pyruvate 2-O-phosphotransferase | H+ + Phosphoenolpyruvate + IDP -> Pyruvate + ITP | cytosol | 2.7.1.40 | CP000139_1_885 | -
dATP:pyruvate 2-O-phosphotransferase | H+ + Phosphoenolpyruvate + dADP -> Pyruvate + dATP | cytosol | 2.7.1.40 | CP000139_1_885 | -
dGTP:pyruvate 2-O-phosphotransferase | H+ + Phosphoenolpyruvate + dGDP -> Pyruvate + dGTP | cytosol | 2.7.1.40 | CP000139_1_885 | -
NTP:pyruvate O2-phosphotransferase | H+ + Phosphoenolpyruvate + NDP -> Pyruvate + NTP | cytosol | 2.7.1.40 | CP000139_1_885 | -
ATP:2-dehydro-3-deoxy-D-gluconate 6-phosphotransferase | ATP + 2-keto-3-deoxygluconate -> H+ + ADP + 2-Keto-3-deoxy-6-phosphogluconate | cytosol | 2.7.1.178, 2.7.1.45 | CP000139_1_1001 or CP000139_1_2685 or CP000139_1_3086 | -
3-Phospho-D-erythronate hydro-lyase | 3-Phospho-D-erythronate <-> H2O + Phosphoenol-4-deoxy-3-tetrulosonate | cytosol | 4.2.1.11 | CP000139_1_2667 | -
ATP:2-dehydro-3-deoxy-D-gluconate 6-phosphotransferase | ATP + 2-keto-3-deoxygluconate -> H+ + ADP + 2-Dehydro-3-deoxy-D-galactonate 6-phosphate | cytosol | 2.7.1.178, 2.7.1.45 | CP000139_1_1001 or CP000139_1_2685 or CP000139_1_3086 | -

Genes: CP000139_1_885, CP000139_1_2667, CP000139_1_1821, CP000139_1_1397, CP000139_1_1924, CP000139_1_2070, CP000139_1_3552, CP000139_1_1001, CP000139_1_2685, CP000139_1_3086, CP000139_1_2002, CP000139_1_2514

Subsystem: Entner-Doudoroff pathway III (semi-phosphorylative)